One subsystem of iYL1228 strain model KP12773, a genome-scale metabolic model of Klebsiella pneumoniae strain KP12773: 43 reactions and 30 genes.

1. Core oligosaccharide lipid A transport via ABC system (periplasm)
   ATP C10H12N5O13P3 [cytosol] + Core oligosaccharide lipid A [cytosol] + H2O [cytosol] => ADP C10H12N5O10P2 [cytosol] + Core oligosaccharide lipid A [periplasm] + H+ [cytosol] + Phosphate [cytosol]
   Genes: msbA

2. 4-amino-4-deoxy-L-arabinotransferase (LPS lipid A modification, periplasmic face of membrane))
   Core oligosaccharide lipid A + Undecaprenyl phosphate-4-amino-4-deoxy-L-arabinose => 4-Amino-4-deoxy-L-arabinose modified core oligosaccharide lipid A + Undecaprenyl phosphate  (periplasm)
   Genes: arnT

3. Undecaprenyl phosphate transport (cytoplasm to periplasm)
   Undecaprenyl phosphate [periplasm] => Undecaprenyl phosphate [cytosol]

4. Undecaprenyl phosphate-L-Ara4FN transferase
   Undecaprenyl phosphate + Uridine 5''-diphospho-{beta}-4-deoxy-4-formamido-L-arabinose => Undecaprenyl phosphate-4-amino-4-formyl-L-arabinose + UDP C9H11N2O12P2  (cytosol)
   Genes: yfbF

5. Undecaprenyl phosphate-L-Ara4FN formylase
   H2O + Undecaprenyl phosphate-4-amino-4-formyl-L-arabinose => Formate + Undecaprenyl phosphate-4-amino-4-deoxy-L-arabinose  (cytosol)

6. Enterobacterial common antigen transferase (flippase, cytoplasm to periplasm)
   Undecaprenyl-diphospho N-acetylglucosamine-N-acetylmannosaminuronate-N-acetamido-4,6-dideoxy-D-galactose [cytosol] => Undecaprenyl-diphospho N-acetylglucosamine-N-acetylmannosaminuronate-N-acetamido-4,6-dideoxy-D-galactose [periplasm]
   Genes: wzx

7. Enterobacterial common antigen polymerase (periplasm)
   2 Undecaprenyl-diphospho N-acetylglucosamine-N-acetylmannosaminuronate-N-acetamido-4,6-dideoxy-D-galactose => (enterobacterial common antigen)x2 undecaprenyl-diphosphate + H+ + Undecaprenyl diphosphate  (periplasm)
   Genes: wzz and wzy

8. Enterobacterial common antigen polymerase (periplasm)
   (enterobacterial common antigen)x2 undecaprenyl-diphosphate + Undecaprenyl-diphospho N-acetylglucosamine-N-acetylmannosaminuronate-N-acetamido-4,6-dideoxy-D-galactose => (enterobacterial common antigen)x3 undecaprenyl-diphosphate + H+ + Undecaprenyl diphosphate  (periplasm)
   Genes: wzz and wzy

9. Enterobacterial common antigen polymerase (periplasm)
   (enterobacterial common antigen)x3 undecaprenyl-diphosphate + Undecaprenyl-diphospho N-acetylglucosamine-N-acetylmannosaminuronate-N-acetamido-4,6-dideoxy-D-galactose => (enterobacterial common antigen)x4 undecaprenyl-diphosphate + H+ + Undecaprenyl diphosphate  (periplasm)
   Genes: wzz and wzy

10. UDP-galacturonate 4-epimerase
   NAD+ + UDPgalacturonate <=> 2 H+ + NADH + UDP-D-glucuronate  (cytosol)
   Genes: uge

11. UDP-glucuronate C-4'' decarboxylase, EC 1.1.1.305
   NAD+ + UDP-D-glucuronate => CO2 + NADH + UDP-4-keto-pyranose  (cytosol)
   Genes: yfbG

12. UDP-4''-ketopentose:UDP-4-amino-4-deoxy-L-arabinose aminotransferase, EC 2.6.1.87
   L-Glutamate + UDP-4-keto-pyranose <=> 2-Oxoglutarate + Uridine 5''-diphospho-{beta}-4-deoxy-4-amino-L-arabinose  (cytosol)
   Genes: yfbE

13. UDP-L-Ara4N formyltransferase, EC 2.1.2.13
   10-Formyltetrahydrofolate + Uridine 5''-diphospho-{beta}-4-deoxy-4-amino-L-arabinose => H+ + 5,6,7,8-Tetrahydrofolate + Uridine 5''-diphospho-{beta}-4-deoxy-4-formamido-L-arabinose  (cytosol)
   Genes: yfbG

14. KDO(2)-lipid IV A transport via vector (periplasm to extracellular)
   KDO(2)-lipid IV(A) [periplasm] => KDO(2)-lipid IV(A) [extracellular space]

15. 3-deoxy -D-manno-octulosonic -acid 8-phosphate synthase, EC 2.5.1.55
   D-Arabinose 5-phosphate + H2O + Phosphoenolpyruvate => 3-Deoxy-D-manno-octulosonate 8-phosphate + Phosphate  (cytosol)
   Genes: kdsA

16. 3-deoxy-manno-octulosonate-8-phosphatase, EC 3.1.3.45
   H2O + 3-Deoxy-D-manno-octulosonate 8-phosphate => 3-Deoxy-D-manno-2-octulosonate + Phosphate  (cytosol)
   Genes: yrbI

17. 3-deoxy-manno-octulosonate cytidylyltransferase, EC 2.7.7.38
   CTP C9H12N3O14P3 + 3-Deoxy-D-manno-2-octulosonate => CMP-3-deoxy-D-manno-octulosonate + Diphosphate  (cytosol)
   Genes: kdsB

18. 3-deoxy-D-manno-octulosonic acid transferase, EC 2.4.99.12
   CMP-3-deoxy-D-manno-octulosonate + 2,3,2'3'-Tetrakis(beta-hydroxymyristoyl)-D-glucosaminyl-1,6-beta-D-glucosamine 1,4'-bisphosphate => CMP C9H12N3O8P + H+ + KDO-lipid IV(A)  (cytosol)
   Genes: waaA

19. 3-deoxy-D-manno-octulosonic acid transferase, EC 2.4.99.13
   CMP-3-deoxy-D-manno-octulosonate + KDO-lipid IV(A) => CMP C9H12N3O8P + H+ + KDO(2)-lipid IV(A)  (cytosol)
   Genes: waaA

20. Endotoxin Synthesis (lauroyl transferase), EC 2.3.1.241
   Dodecanoyl-ACP (n-C12:0ACP) + KDO(2)-lipid IV(A) => Acyl carrier protein + KDO(2)-lipid IV(A) with laurate  (cytosol)
   Genes: htrB

21. UDP-N-acetylglucosamine acyltransferase, EC 2.3.1.129
   (R)-3-Hydroxytetradecanoyl-[acyl-carrier protein] + UDP-N-acetyl-D-glucosamine <=> Acyl carrier protein + UDP-3-O-(3-hydroxytetradecanoyl)-N-acetylglucosamine  (cytosol)
   Genes: lpxA

22. UDP-3-O-acetylglucosamine deacetylase, EC 3.5.1.108
   H2O + UDP-3-O-(3-hydroxytetradecanoyl)-N-acetylglucosamine => Acetate + UDP-3-O-(3-hydroxytetradecanoyl)-D-glucosamine  (cytosol)
   Genes: lpxC

23. UDP-3-O-(3-hydroxymyristoyl)glucosamine acyltransferase, EC 2.3.1.191
   (R)-3-Hydroxytetradecanoyl-[acyl-carrier protein] + UDP-3-O-(3-hydroxytetradecanoyl)-D-glucosamine => Acyl carrier protein + H+ + UDP-2,3-bis(3-hydroxytetradecanoyl)glucosamine  (cytosol)
   Genes: lpxD

24. Lipid A disaccaride synthase, EC 2.4.1.182
   2,3-Bis(3-hydroxytetradecanoyl)-beta-D-glucosaminyl 1-phosphate + UDP-2,3-bis(3-hydroxytetradecanoyl)glucosamine => H+ + Lipid A Disaccharide + UDP C9H11N2O12P2  (cytosol)
   Genes: lpxB

25. UDP-sugar hydrolase, EC 3.6.1.54
   H2O + UDP-2,3-bis(3-hydroxytetradecanoyl)glucosamine => 2 H+ + 2,3-Bis(3-hydroxytetradecanoyl)-beta-D-glucosaminyl 1-phosphate + UMP C9H11N2O9P  (cytosol)
   Genes: ybbF

26. Endotoxin Synthesis (myristoyl transferase), EC 2.3.1.243
   KDO(2)-lipid IV(A) with laurate + Myristoyl-ACP (n-C14:0ACP) => Acyl carrier protein + KDO(2)-lipid (A)  (cytosol)
   Genes: msbB

27. Heptosyltransferase I (LPS core synthesis), EC 2.4
   ADP-L-glycero-D-manno-heptose + KDO(2)-lipid (A) => ADP C10H12N5O10P2 + H+ + Heptosyl-kdo2-lipidA  (cytosol)
   Genes: waaC

28. Heptosyltransferase II (LPS core synthesis), EC 2
   ADP-L-glycero-D-manno-heptose + Heptosyl-kdo2-lipidA => ADP C10H12N5O10P2 + H+ + Heptosyl-heptosyl-kdo2-lipidA  (cytosol)
   Genes: waaF

29. Lipid A transport via ABC system (periplasm)
   ATP C10H12N5O13P3 [cytosol] + H2O [cytosol] + KDO(2)-lipid (A) [cytosol] => ADP C10H12N5O10P2 [cytosol] + H+ [cytosol] + KDO(2)-lipid (A) [periplasm] + Phosphate [cytosol]
   Genes: msbA

30. Phosphoethanolamine transferase (c-C16:1)
   KDO(2)-lipid (A) + Phosphatidylethanolamine (dihexadec-9enoyl, n-C16:1) => 1,2-Diacyl-sn-glycerol (dihexadec-9-enoyl, n-C16:1) + Phosphoethanolamine KDO(2)-lipid (A)  (periplasm)
   Genes: yhjW

31. Phosphoethanolamine transferase (c-C16:1)
   KDO(2)-lipid (A) + Phosphatidylethanolamine (dioctadec-11-enoyl, n-C18:1) => 1,2-Diacyl-sn-glycerol (dioctadec-11-enoyl, n-C18:1) + Phosphoethanolamine KDO(2)-lipid (A)  (periplasm)
   Genes: yhjW

32. Endotoxin Synthesis (palmitoleoyl ACP)
   Cis-hexadec-9-enoyl-[acyl-carrier protein] (n-C16:1) + KDO(2)-lipid IV(A) => Acyl carrier protein + KDO(2)-lipid IV(A) with palmitoleoyl  (cytosol)
   Genes: KPN_01167

33. Endotoxin Synthesis (myristoyl transferase)
   KDO(2)-lipid IV(A) with palmitoleoyl + Myristoyl-ACP (n-C14:0ACP) => Acyl carrier protein + Cold adapted KDO(2)-lipid (A)  (cytosol)
   Genes: msbB

34. Lipid (cold) A transport via ABC system (periplasm)
   ATP C10H12N5O13P3 [cytosol] + H2O [cytosol] + Cold adapted KDO(2)-lipid (A) [cytosol] => ADP C10H12N5O10P2 [cytosol] + H+ [cytosol] + Cold adapted KDO(2)-lipid (A) [periplasm] + Phosphate [cytosol]
   Genes: msbA

35. Cold lipid A transport via vector (periplasm to extracellular)
   Cold adapted KDO(2)-lipid (A) [periplasm] => Cold adapted KDO(2)-lipid (A) [extracellular space]

36. Core oligosaccharide lipid A:hexadecanoate transferase (n-C16:0) (extracellular membrane)
   Core oligosaccharide lipid A + H+ + Hexadecanoate (n-C16:0) => H2O + Hepta-acylated core oligosaccharide lipid A (E. coli)  (extracellular space)
   Genes: crcA

37. Lipid A:hexadecanoate transferase (n-C16:0) (extracellular membrane)
   H+ + Hexadecanoate (n-C16:0) + KDO(2)-lipid (A) => H2O + Hepta-acylated KDO(2)-lipid (A)  (extracellular space)
   Genes: crcA

38. Sedoheptulose 7-phosphate isomerase, EC 5.3.1.28
   Sedoheptulose 7-phosphate => D-Glycero-D-manno-heptose 7-phosphate  (cytosol)
   Genes: lpcA

39. D-glycero-D-manno-heptose 7-phosphate kinase
   ATP C10H12N5O13P3 + D-Glycero-D-manno-heptose 7-phosphate => ADP C10H12N5O10P2 + D-Glycero-D-manno-heptose 1,7-bisphosphate + H+  (cytosol)
   Genes: ygiE

40. D-glycero-D-manno-heptose 1,7-bisphosphate phosphatase
   D-Glycero-D-manno-heptose 1,7-bisphosphate + H2O => D-Glycero-D-manno-heptose 1-phosphate + Phosphate  (cytosol)
   Genes: gmhB

41. D-glycero-D-manno-hepose 1-phosphate adenyltransferase, EC 2.7.7.70
   ATP C10H12N5O13P3 + D-Glycero-D-manno-heptose 1-phosphate + H+ => ADP-D-glycero-D-manno-heptose + Diphosphate  (cytosol)
   Genes: ygiE

42. ADP-D-glycero-D-manno-heptose epimerase, EC 5.1.3.20
   ADP-D-glycero-D-manno-heptose => ADP-L-glycero-D-manno-heptose  (cytosol)
   Genes: hldD

43. Heptosyltransferase III (LPS core synthesis)
   ADP-L-glycero-D-manno-heptose + Phospho-heptosyl-heptosyl-kdo2-lipidA => ADP C10H12N5O10P2 + H+ + Heptosyl-phospho-heptosyl-heptosyl-kdo2-lipidA  (cytosol)
   Genes: waaQ

Genes: hldD, msbA, wzz, wzy, wzx, htrB, msbB, KPN_01167, uge, ygiE, gmhB, waaC, waaF, waaQ, kdsB, yrbI, kdsA, arnT, crcA, lpxB, waaA, yhjW, lpcA, lpxD, lpxA, yfbG, yfbE, lpxC, yfbF, ybbF

Subsystem: Lipopolysaccharide Biosynthesis / Recycling